# Fatty acid biosynthesis - Klebsiella variicola At-22
KEGG pathway kva00061
Organism: Klebsiella variicola At-22 (Prokaryotes > Bacteria > Enterobacteria > Klebsiella)
Genes are placed on KEGG's reference pathway by orthology. The organism may not use every step.
Class: Metabolism > Lipid metabolism

Fatty acid biosynthesis, elongation (module M00083, complete in this genome)
(1) Acetyl-[acyl-carrier protein] + Malonyl-[acyl-carrier protein] => Acetoacetyl-[acp]. Acetyl-[acyl-carrier protein] + Malonyl-[acyl-carrier protein] <=> Acetoacetyl-[acp] + CO2 + Acyl-carrier protein (R04355, EC 2.3.1.179, 2.3.1.41). Catalysed by 3-oxoacyl-[acyl-carrier-protein] synthase I: Kvar_1336; 3-oxoacyl-[acyl-carrier-protein] synthase II: Kvar_2535, Kvar_3287.
(2) Acetoacetyl-[acp] <=> (3R)-3-Hydroxybutanoyl-[acyl-carrier protein]. (3R)-3-Hydroxybutanoyl-[acyl-carrier protein] + NADP+ <=> Acetoacetyl-[acp] + NADPH + H+ (R04533, EC 1.1.1.100). Catalysed by 3-oxoacyl-[acyl-carrier protein] reductase: Kvar_3152, Kvar_3289, Kvar_3748.
(3) (3R)-3-Hydroxybutanoyl-[acyl-carrier protein] <=> But-2-enoyl-[acyl-carrier protein]. (3R)-3-Hydroxybutanoyl-[acyl-carrier protein] <=> But-2-enoyl-[acyl-carrier protein] + H2O (R04428, EC 4.2.1.59). Catalysed by 3-hydroxyacyl-[acyl-carrier protein] dehydratase / trans-2-decenoyl-[acyl-carrier protein] isomerase: Kvar_3402; 3-hydroxyacyl-[acyl-carrier-protein] dehydratase: Kvar_4188.
(4) But-2-enoyl-[acyl-carrier protein] <=> Butyryl-[acp]. Butyryl-[acp] + NAD+ <=> But-2-enoyl-[acyl-carrier protein] + NADH + H+ (R04429, EC 1.3.1.9). Catalysed by enoyl-[acyl-carrier protein] reductase I: Kvar_3029. Alternatively: Butyryl-[acp] + NADP+ <=> But-2-enoyl-[acyl-carrier protein] + NADPH + H+ (R04430, EC 1.3.1.10). Catalysed by enoyl-[acyl-carrier protein] reductase I: Kvar_3029.
(5) Butyryl-[acp] + Malonyl-[acyl-carrier protein] => 3-Oxohexanoyl-[acp]. Butyryl-[acp] + Malonyl-[acyl-carrier protein] <=> 3-Oxohexanoyl-[acp] + CO2 + Acyl-carrier protein (R04952, EC 2.3.1.179, 2.3.1.41). Catalysed by 3-oxoacyl-[acyl-carrier-protein] synthase I: Kvar_1336; 3-oxoacyl-[acyl-carrier-protein] synthase II: Kvar_2535, Kvar_3287.
(6) 3-Oxohexanoyl-[acp] <=> (3R)-3-Hydroxyhexanoyl-[acyl-carrier protein]. (3R)-3-Hydroxyhexanoyl-[acyl-carrier protein] + NADP+ <=> 3-Oxohexanoyl-[acp] + NADPH + H+ (R04953, EC 1.1.1.100). Catalysed by 3-oxoacyl-[acyl-carrier protein] reductase: Kvar_3152, Kvar_3289, Kvar_3748.
(7) (3R)-3-Hydroxyhexanoyl-[acyl-carrier protein] <=> trans-Hex-2-enoyl-[acp]. (3R)-3-Hydroxyhexanoyl-[acyl-carrier protein] <=> trans-Hex-2-enoyl-[acp] + H2O (R04954, EC 4.2.1.59). Catalysed by 3-hydroxyacyl-[acyl-carrier protein] dehydratase / trans-2-decenoyl-[acyl-carrier protein] isomerase: Kvar_3402; 3-hydroxyacyl-[acyl-carrier-protein] dehydratase: Kvar_4188.
(8) trans-Hex-2-enoyl-[acp] <=> Hexanoyl-[acp]. Hexanoyl-[acp] + NAD+ <=> trans-Hex-2-enoyl-[acp] + NADH + H+ (R04955, EC 1.3.1.9). Catalysed by enoyl-[acyl-carrier protein] reductase I: Kvar_3029. Alternatively: Hexanoyl-[acp] + NADP+ <=> trans-Hex-2-enoyl-[acp] + NADPH + H+ (R04956, EC 1.3.1.10). Catalysed by enoyl-[acyl-carrier protein] reductase I: Kvar_3029.
(9) Hexanoyl-[acp] + Malonyl-[acyl-carrier protein] => 3-Oxooctanoyl-[acp]. Hexanoyl-[acp] + Malonyl-[acyl-carrier protein] <=> 3-Oxooctanoyl-[acp] + CO2 + Acyl-carrier protein (R04957, EC 2.3.1.179, 2.3.1.41). Catalysed by 3-oxoacyl-[acyl-carrier-protein] synthase I: Kvar_1336; 3-oxoacyl-[acyl-carrier-protein] synthase II: Kvar_2535, Kvar_3287.
(10) 3-Oxooctanoyl-[acp] <=> (3R)-3-Hydroxyoctanoyl-[acyl-carrier protein]. (3R)-3-Hydroxyoctanoyl-[acyl-carrier protein] + NADP+ <=> 3-Oxooctanoyl-[acp] + NADPH + H+ (R04536, EC 1.1.1.100). Catalysed by 3-oxoacyl-[acyl-carrier protein] reductase: Kvar_3152, Kvar_3289, Kvar_3748.
(11) (3R)-3-Hydroxyoctanoyl-[acyl-carrier protein] <=> trans-Oct-2-enoyl-[acp]. (3R)-3-Hydroxyoctanoyl-[acyl-carrier protein] <=> trans-Oct-2-enoyl-[acp] + H2O (R04537, EC 4.2.1.59). Catalysed by 3-hydroxyacyl-[acyl-carrier protein] dehydratase / trans-2-decenoyl-[acyl-carrier protein] isomerase: Kvar_3402; 3-hydroxyacyl-[acyl-carrier-protein] dehydratase: Kvar_4188.
(12) trans-Oct-2-enoyl-[acp] <=> Octanoyl-[acp]. Octanoyl-[acp] + NAD+ <=> trans-Oct-2-enoyl-[acp] + NADH + H+ (R04958, EC 1.3.1.9). Catalysed by enoyl-[acyl-carrier protein] reductase I: Kvar_3029. Alternatively: Octanoyl-[acp] + NADP+ <=> trans-Oct-2-enoyl-[acp] + NADPH + H+ (R04959, EC 1.3.1.10). Catalysed by enoyl-[acyl-carrier protein] reductase I: Kvar_3029.
(13) Octanoyl-[acp] + Malonyl-[acyl-carrier protein] => 3-Oxodecanoyl-[acp]. Octanoyl-[acp] + Malonyl-[acyl-carrier protein] <=> 3-Oxodecanoyl-[acp] + CO2 + Acyl-carrier protein (R04960, EC 2.3.1.179, 2.3.1.41). Catalysed by 3-oxoacyl-[acyl-carrier-protein] synthase I: Kvar_1336; 3-oxoacyl-[acyl-carrier-protein] synthase II: Kvar_2535, Kvar_3287.
(14) 3-Oxodecanoyl-[acp] <=> (3R)-3-Hydroxydecanoyl-[acyl-carrier protein]. (3R)-3-Hydroxydecanoyl-[acyl-carrier protein] + NADP+ <=> 3-Oxodecanoyl-[acp] + NADPH (R04534, EC 1.1.1.100). Catalysed by 3-oxoacyl-[acyl-carrier protein] reductase: Kvar_3152, Kvar_3289, Kvar_3748.
(15) (3R)-3-Hydroxydecanoyl-[acyl-carrier protein] <=> trans-Dec-2-enoyl-[acp]. (3R)-3-Hydroxydecanoyl-[acyl-carrier protein] <=> trans-Dec-2-enoyl-[acp] + H2O (R04535, EC 4.2.1.59). Catalysed by 3-hydroxyacyl-[acyl-carrier protein] dehydratase / trans-2-decenoyl-[acyl-carrier protein] isomerase: Kvar_3402; 3-hydroxyacyl-[acyl-carrier-protein] dehydratase: Kvar_4188.
(16) trans-Dec-2-enoyl-[acp] <=> Decanoyl-[acp]. Decanoyl-[acp] + NAD+ <=> trans-Dec-2-enoyl-[acp] + NADH + H+ (R04961, EC 1.3.1.9). Catalysed by enoyl-[acyl-carrier protein] reductase I: Kvar_3029. Alternatively: Decanoyl-[acp] + NADP+ <=> trans-Dec-2-enoyl-[acp] + NADPH + H+ (R04962, EC 1.3.1.10). Catalysed by enoyl-[acyl-carrier protein] reductase I: Kvar_3029.
(17) Decanoyl-[acp] + Malonyl-[acyl-carrier protein] => 3-Oxododecanoyl-[acp]. Decanoyl-[acp] + Malonyl-[acyl-carrier protein] <=> 3-Oxododecanoyl-[acp] + CO2 + Acyl-carrier protein (R04963, EC 2.3.1.179, 2.3.1.41). Catalysed by 3-oxoacyl-[acyl-carrier-protein] synthase I: Kvar_1336; 3-oxoacyl-[acyl-carrier-protein] synthase II: Kvar_2535, Kvar_3287.
(18) 3-Oxododecanoyl-[acp] <=> (3R)-3-Hydroxydodecanoyl-[acyl-carrier protein]. (3R)-3-Hydroxydodecanoyl-[acyl-carrier protein] + NADP+ <=> 3-Oxododecanoyl-[acp] + NADPH + H+ (R04964, EC 1.1.1.100). Catalysed by 3-oxoacyl-[acyl-carrier protein] reductase: Kvar_3152, Kvar_3289, Kvar_3748.
(19) (3R)-3-Hydroxydodecanoyl-[acyl-carrier protein] <=> trans-Dodec-2-enoyl-[acp]. (3R)-3-Hydroxydodecanoyl-[acyl-carrier protein] <=> trans-Dodec-2-enoyl-[acp] + H2O (R04965, EC 4.2.1.59). Catalysed by 3-hydroxyacyl-[acyl-carrier protein] dehydratase / trans-2-decenoyl-[acyl-carrier protein] isomerase: Kvar_3402; 3-hydroxyacyl-[acyl-carrier-protein] dehydratase: Kvar_4188.
(20) trans-Dodec-2-enoyl-[acp] <=> Dodecanoyl-[acyl-carrier protein]. Dodecanoyl-[acyl-carrier protein] + NAD+ <=> trans-Dodec-2-enoyl-[acp] + NADH + H+ (R04724, EC 1.3.1.9). Catalysed by enoyl-[acyl-carrier protein] reductase I: Kvar_3029. Alternatively: Dodecanoyl-[acyl-carrier protein] + NADP+ <=> trans-Dodec-2-enoyl-[acp] + NADPH + H+ (R04725, EC 1.3.1.10). Catalysed by enoyl-[acyl-carrier protein] reductase I: Kvar_3029.
(21) Dodecanoyl-[acyl-carrier protein] + Malonyl-[acyl-carrier protein] => 3-Oxotetradecanoyl-[acp]. Dodecanoyl-[acyl-carrier protein] + Malonyl-[acyl-carrier protein] <=> 3-Oxotetradecanoyl-[acp] + CO2 + Acyl-carrier protein (R04726, EC 2.3.1.179, 2.3.1.41). Catalysed by 3-oxoacyl-[acyl-carrier-protein] synthase I: Kvar_1336; 3-oxoacyl-[acyl-carrier-protein] synthase II: Kvar_2535, Kvar_3287.
(22) 3-Oxotetradecanoyl-[acp] <=> (3R)-3-Hydroxytetradecanoyl-[acyl-carrier protein]. (3R)-3-Hydroxytetradecanoyl-[acyl-carrier protein] + NADP+ <=> 3-Oxotetradecanoyl-[acp] + NADPH + H+ (R04566, EC 1.1.1.100). Catalysed by 3-oxoacyl-[acyl-carrier protein] reductase: Kvar_3152, Kvar_3289, Kvar_3748.
(23) (3R)-3-Hydroxytetradecanoyl-[acyl-carrier protein] <=> trans-Tetradec-2-enoyl-[acp]. (3R)-3-Hydroxytetradecanoyl-[acyl-carrier protein] <=> trans-Tetradec-2-enoyl-[acp] + H2O (R04568, EC 4.2.1.59). Catalysed by 3-hydroxyacyl-[acyl-carrier protein] dehydratase / trans-2-decenoyl-[acyl-carrier protein] isomerase: Kvar_3402; 3-hydroxyacyl-[acyl-carrier-protein] dehydratase: Kvar_4188.
(24) trans-Tetradec-2-enoyl-[acp] <=> Tetradecanoyl-[acp]. Tetradecanoyl-[acp] + NAD+ <=> trans-Tetradec-2-enoyl-[acp] + NADH + H+ (R04966, EC 1.3.1.9). Catalysed by enoyl-[acyl-carrier protein] reductase I: Kvar_3029. Alternatively: Tetradecanoyl-[acp] + NADP+ <=> trans-Tetradec-2-enoyl-[acp] + NADPH + H+ (R04967, EC 1.3.1.10). Catalysed by enoyl-[acyl-carrier protein] reductase I: Kvar_3029.
(25) Tetradecanoyl-[acp] + Malonyl-[acyl-carrier protein] => 3-Oxohexadecanoyl-[acp]. Tetradecanoyl-[acp] + Malonyl-[acyl-carrier protein] <=> 3-Oxohexadecanoyl-[acp] + CO2 + Acyl-carrier protein (R04968, EC 2.3.1.179, 2.3.1.41). Catalysed by 3-oxoacyl-[acyl-carrier-protein] synthase I: Kvar_1336; 3-oxoacyl-[acyl-carrier-protein] synthase II: Kvar_2535, Kvar_3287.
(26) 3-Oxohexadecanoyl-[acp] <=> (3R)-3-Hydroxypalmitoyl-[acyl-carrier protein]. (3R)-3-Hydroxypalmitoyl-[acyl-carrier protein] + NADP+ <=> 3-Oxohexadecanoyl-[acp] + NADPH + H+ (R04543, EC 1.1.1.100). Catalysed by 3-oxoacyl-[acyl-carrier protein] reductase: Kvar_3152, Kvar_3289, Kvar_3748.
(27) (3R)-3-Hydroxypalmitoyl-[acyl-carrier protein] <=> trans-Hexadec-2-enoyl-[acp]. (3R)-3-Hydroxypalmitoyl-[acyl-carrier protein] <=> trans-Hexadec-2-enoyl-[acp] + H2O (R04544, EC 4.2.1.59). Catalysed by 3-hydroxyacyl-[acyl-carrier protein] dehydratase / trans-2-decenoyl-[acyl-carrier protein] isomerase: Kvar_3402; 3-hydroxyacyl-[acyl-carrier-protein] dehydratase: Kvar_4188.
(28) trans-Hexadec-2-enoyl-[acp] <=> Hexadecanoyl-[acp]. Hexadecanoyl-[acp] + NAD+ <=> trans-Hexadec-2-enoyl-[acp] + NADH + H+ (R04969, EC 1.3.1.9). Catalysed by enoyl-[acyl-carrier protein] reductase I: Kvar_3029. Alternatively: Hexadecanoyl-[acp] + NADP+ <=> trans-Hexadec-2-enoyl-[acp] + NADPH + H+ (R04970, EC 1.3.1.10). Catalysed by enoyl-[acyl-carrier protein] reductase I: Kvar_3029.

Fatty acid biosynthesis, initiation (module M00082, complete in this genome)
(1) Acetyl-CoA <=> Malonyl-CoA. ATP + Acetyl-CoA + HCO3- <=> ADP + Orthophosphate + Malonyl-CoA (R00742, EC 6.4.1.2). Catalysed by acetyl-CoA carboxylase, biotin carboxylase subunit: Kvar_0434, Kvar_4118; acetyl-CoA carboxylase carboxyl transferase subunit alpha: Kvar_4183; acetyl-CoA carboxylase carboxyl transferase subunit beta: Kvar_1348; acetyl-CoA carboxylase biotin carboxyl carrier protein: Kvar_0435, Kvar_4109, Kvar_4119.
(2) Malonyl-CoA => Malonyl-[acyl-carrier protein]. Malonyl-CoA + Acyl-carrier protein <=> CoA + Malonyl-[acyl-carrier protein] (R01626, EC 2.3.1.39). Catalysed by [acyl-carrier-protein] S-malonyltransferase: Kvar_3290.
(3) From the substrate of step 1: Acetyl-CoA => Acetyl-[acyl-carrier protein]. Reaction R01624. No gene is listed for this step.
(4) Acetyl-[acyl-carrier protein] + Malonyl-[acyl-carrier protein] => Acetoacetyl-[acp]. Reaction R04355 (Kvar_1336, Kvar_2535, Kvar_3287), as in step 1 of module M00083.
Alternative to steps 3-4: Acetyl-CoA + Malonyl-[acyl-carrier protein] => Acetoacetyl-[acp]. Acetyl-CoA + Malonyl-[acyl-carrier protein] <=> Acetoacetyl-[acp] + CoA + CO2 (R10707, EC 2.3.1.180). Catalysed by 3-oxoacyl-[acyl-carrier-protein] synthase III: Kvar_3291.

Further reactions
Hexadecanoic acid => Palmitoyl-CoA. ATP + Hexadecanoic acid + CoA <=> AMP + Palmitoyl-CoA + Diphosphate (R01280, EC 6.2.1.3). Catalysed by long-chain-fatty-acid---CoA ligase: Kvar_1867.
Acyl-[acyl-carrier protein] + Malonyl-[acyl-carrier protein] => 3-Oxoacyl-[acyl-carrier protein]. Acyl-[acyl-carrier protein] + Malonyl-[acyl-carrier protein] <=> 3-Oxoacyl-[acyl-carrier protein] + CO2 + Acyl-carrier protein (R02768, EC 2.3.1.179, 2.3.1.41). Catalysed by 3-oxoacyl-[acyl-carrier-protein] synthase I: Kvar_1336; 3-oxoacyl-[acyl-carrier-protein] synthase II: Kvar_2535, Kvar_3287.
3-Oxoacyl-[acyl-carrier protein] <=> (3R)-3-Hydroxyacyl-[acyl-carrier protein]. (3R)-3-Hydroxyacyl-[acyl-carrier protein] + NADP+ <=> 3-Oxoacyl-[acyl-carrier protein] + NADPH + H+ (R02767, EC 1.1.1.100). Catalysed by 3-oxoacyl-[acyl-carrier protein] reductase: Kvar_3152, Kvar_3289, Kvar_3748.
(3R)-3-Hydroxyacyl-[acyl-carrier protein] <=> trans-2,3-Dehydroacyl-[acyl-carrier protein]. (3R)-3-Hydroxyacyl-[acyl-carrier protein] <=> trans-2,3-Dehydroacyl-[acyl-carrier protein] + H2O (R10208, EC 4.2.1.59). Catalysed by 3-hydroxyacyl-[acyl-carrier protein] dehydratase / trans-2-decenoyl-[acyl-carrier protein] isomerase: Kvar_3402; 3-hydroxyacyl-[acyl-carrier-protein] dehydratase: Kvar_4188.
trans-2,3-Dehydroacyl-[acyl-carrier protein] <=> Acyl-[acyl-carrier protein]. Acyl-[acyl-carrier protein] + NAD+ <=> trans-2,3-Dehydroacyl-[acyl-carrier protein] + NADH + H+ (R01403, EC 1.3.1.9). Catalysed by enoyl-[acyl-carrier protein] reductase I: Kvar_3029.
trans-2,3-Dehydroacyl-[acyl-carrier protein] <=> Acyl-[acyl-carrier protein]. Acyl-[acyl-carrier protein] + NADP+ <=> trans-2,3-Dehydroacyl-[acyl-carrier protein] + NADPH + H+ (R01404, EC 1.3.1.10). Catalysed by enoyl-[acyl-carrier protein] reductase I: Kvar_3029.
Hexadecanoyl-[acp] + Malonyl-[acyl-carrier protein] => 3-Oxostearoyl-[acp]. Hexadecanoyl-[acp] + Malonyl-[acyl-carrier protein] <=> 3-Oxostearoyl-[acp] + Acyl-carrier protein + CO2 (R07762, EC 2.3.1.179, 2.3.1.41). Catalysed by 3-oxoacyl-[acyl-carrier-protein] synthase I: Kvar_1336; 3-oxoacyl-[acyl-carrier-protein] synthase II: Kvar_2535, Kvar_3287.
3-Oxostearoyl-[acp] <=> (3R)-3-Hydroxyoctadecanoyl-[acyl-carrier protein]. 3-Oxostearoyl-[acp] + NADPH + H+ <=> (3R)-3-Hydroxyoctadecanoyl-[acyl-carrier protein] + NADP+ (R07763, EC 1.1.1.100). Catalysed by 3-oxoacyl-[acyl-carrier protein] reductase: Kvar_3152, Kvar_3289, Kvar_3748.
(3R)-3-Hydroxyoctadecanoyl-[acyl-carrier protein] <=> (2E)-Octadecenoyl-[acp]. (3R)-3-Hydroxyoctadecanoyl-[acyl-carrier protein] <=> (2E)-Octadecenoyl-[acp] + H2O (R07764, EC 2.3.1.-, 4.2.1.-). Catalysed by 3-hydroxyacyl-[acyl-carrier-protein] dehydratase: Kvar_4188.
(2E)-Octadecenoyl-[acp] <=> Octadecanoyl-[acyl-carrier protein]. (2E)-Octadecenoyl-[acp] + NADH + H+ <=> Octadecanoyl-[acyl-carrier protein] + NAD+ (R07765, EC 1.3.1.9). Catalysed by enoyl-[acyl-carrier protein] reductase I: Kvar_3029.
trans-Dec-2-enoyl-[acp] <=> cis-Dec-3-enoyl-[acp] (R07639, EC 5.3.3.14). Catalysed by 3-hydroxyacyl-[acyl-carrier protein] dehydratase / trans-2-decenoyl-[acyl-carrier protein] isomerase: Kvar_3402.
Long-chain fatty acid => Long-chain acyl-CoA. ATP + Long-chain fatty acid + CoA <=> AMP + Diphosphate + Long-chain acyl-CoA (R00390, EC 6.2.1.3). Catalysed by long-chain-fatty-acid---CoA ligase: Kvar_1867.

Other genes on the map
Kvar_3288: acyl carrier protein [K02078]

Modules complete in this genome
beta-Oxidation, acyl-CoA synthesis (M00086)
Fatty acid biosynthesis, initiation (M00082)
Fatty acid biosynthesis, elongation (M00083)
